beta-Lactam resistance - Synechococcus sp. CC9311
KEGG pathway syg01501
Organism: Synechococcus sp. CC9311 (Prokaryotes > Bacteria > Cyanobacteriota > Synechococcus)
The steps and any description are KEGG's general ones. This genome's genes are matched to them by orthology.
Class: Human Diseases > Drug resistance: antimicrobial

Interactions and regulation (reference wiring, genes placed by orthology):
Key: -> activation, -| inhibition, => induced expression, =| repressed expression, --- binding, -+- dissociation, ..> indirect effect, -/- lost interaction, ... state change.
sync_0964 [penP] -| beta-Lactam antibiotics
beta-Lactam antibiotics -| mrcB; sync_0051 [mrdA]; ftsI; sync_0101 [acrA]/sync_2767 [acrA]

Genes:
sync_0964: carboxylesterase, beta-lactamase family protein [K17836; EC 3.5.2.6]
sync_0101: efflux transporter, RND family, MFP subunit subfamily [K03585]
sync_2767: efflux transporter, RND family, MFP subunit subfamily [K03585]
mrcB (sync_0695): Membrane carboxypeptidase (penicillin-binding protein) [K05366; EC 2.4.99.28, 3.4.16.4]
sync_0051: Putative penicillin-binding protein [K05515; EC 3.4.16.4]
ftsI (sync_2009): Cell division protein FtsI/penicillin-binding protein 2 [K03587; EC 3.4.16.4]
